L-glutamine degradation I in an organism or community that the file does not name
Subsystem of GCA_000018045.1 (dienerlab/2026_strain_course), a genome-scale metabolic model of an organism or community that the file does not name. It holds 4 reactions and 4 genes.

reaction | equation | compartment | EC | gene rule | PMID
L-Glutamine amidohydrolase | H2O + L-Glutamine => NH3 + L-Glutamate | cytosol | 3.5.1.38, 3.5.1.1 | CP000822_1_635 or CP000822_1_1492 | -
L-Asparagine amidohydrolase | H2O + L-Asparagine => NH3 + L-Aspartate | cytosol | 3.5.1.38, 3.5.1.1 | CP000822_1_635 or CP000822_1_1492 | -
L-Aspartate ammonia-lyase | L-Aspartate => NH3 + Fumarate | cytosol | 4.3.1.1 | CP000822_1_635 or CP000822_1_1350 or CP000822_1_1492 or CP000822_1_3078 | -
D-Glutamine amidohydrolase | H2O + D-Glutamine => NH3 + D-Glutamate | cytosol | 3.5.1.38, 3.5.1.1 | CP000822_1_635 or CP000822_1_1492 | -

Genes: CP000822_1_635, CP000822_1_1492, CP000822_1_1350, CP000822_1_3078